AGORA2 Staphylococcus saprophyticus subsp saprophyticus ATCC 15305: Cell wall biosynthesis
Organism: Staphylococcus saprophyticus subsp saprophyticus ATCC 15305
71 reactions and 35 genes.

- CMP + 2 proton + Plasmenylethanolamine <-> 1-Alkenyl-2-acylglycerol + CDP-ethanolamine(1-) in the cytosol. R07384, encoded by g.966.peg.814.
- N-Acetyl-beta-D-mannosaminyl-1,4-N-acetyl-D- glucosaminyldiphosphoundecaprenol + 45 CDPglycerol <-> 45 CMP + 45 proton + Prenol-45n teichoic acid in the cytosol. CDP-glycerol polyglycerophosphate glycerophosphotransferase, encoded by unknown gene and g.966.peg.1873.
- 45 D-alanine + 45 ATP + Prenol-45n teichoic acid -> 45 AMP + 45 Water + 45 Diphosphate + Prenol-45n teichoic acid-alanine substituted in the cytosol. D-alanine-polyphosphoribitol ligase, encoded by g.966.peg.640 and g.966.peg.476 and g.966.peg.490 and g.966.peg.522.
- Peptidoglycan polymer (n-1 subunits) + Prenol-45n teichoic acid-alanine substituted <-> glycerol teichoic acid (n=45), linked, D-ala substituted + Undecaprenyl phosphate in the cytosol. Teichoic acid D-alanine substituted export, encoded by (g.966.peg.2307 or g.966.peg.1268) and (g.966.peg.2082 or g.966.peg.1224 or g.966.peg.1378 or g.966.peg.2372).
- UDP-N-acetyl-alpha-D-glucosamine(2-) + Undecaprenyl phosphate -> UMP + Undecaprenyl diphospho N-acetyl-glucosamine in the cytosol. UDP-N-acetylglucosamine:undecaprenylphosphate N-acetylglucosamine -1-phosphate transferase (EC 2.7.8.33), encoded by g.966.peg.1552.
- Water + 30 UDP-N-acetyl-D-galactosamine(2-) + 30 UDPglucose <-> minor teichoic acid (acetylgalactosamine glucose phosphate, n=30) + 30 UDP + 30 UMP in the cytosol. Minor teichoic acid synthesis (n=30), no gene assigned.
- 45 UDP-N-acetyl-D-galactosamine(2-) + 45 UDP-D-glucuronate <-> 45 proton + teichuronic acid (GlcA + GalNac, 45 repeating unit) + 45 UDP + 45 UMP in the cytosol. teichuronic acid n=45 unlinked GalNAc-GlcA repeated, encoded by unknown genes and g.966.peg.2165.
- UDP-N-acetylmuramoyl-L-alanyl-gamma-D-glutamyl-L-lysyl-D-alanyl-D-alanine + Undecaprenyl phosphate -> Undecaprenyl-diphospho-N-acetylmuramoyl-L-alanyl-gamma-D-glutamyl-L-lysyl-D-alanyl-D-alanine + UMP in the cytosol. phospho-N-acetylmuramoyl-pentapeptide-transferase (gamma-glutamate) (EC 2.7.8.13), encoded by g.966.peg.814.
- Undecaprenyl-diphospho-N-acetylmuramoyl-L-alanyl-gamma-D-glutamyl-L-lysyl-D-alanyl-D-alanine + UDP-N-acetyl-alpha-D-glucosamine(2-) -> proton + Undecaprenyl-diphospho-N-acetylmuramoyl-(N-acetylglucosamine)-L-alanyl-gamma-D-glutamyl-L-lysyl-D-alanyl-D-alanine + UDP in the cytosol. UDP-N-acetylglucosamine-N-acetylmuramyl-(pentapeptide)pyrophosphoryl-undecaprenol N-acetylglucosamine transferase (EC 2.4.1.227), encoded by g.966.peg.82.
- ATP + Ammonium + Undecaprenyl-diphospho-N-acetylmuramoyl-(N-acetylglucosamine)-L-alanyl-gamma-D-glutamyl-L-lysyl-D-alanyl-D-alanine -> ADP + proton + hydrogenphosphate + Undecaprenyl-diphospho-N-acetylmuramoyl-(N-acetylglucosamine)-L-alanyl-D-isoglutaminyl-L-lysyl-D-alanyl-D-alanine in the cytosol. glutamine synthetase (uaaGgla) (EC 6.3.1.2), encoded by g.966.peg.851.
- Undecaprenyl phosphate + UDP-N-acetylmuramoyl-L-alanyl-D-glutamyl-meso-2,6-diaminopimeloyl-D-alanyl-D-alanine -> Undecaprenyl-diphospho-N-acetylmuramoyl-L-alanyl-D-glutamyl-meso-2,6-diaminopimeloyl-D-alanyl-D-alanine + UMP in the cytosol. phospho-N-acetylmuramoyl-pentapeptide-transferase (meso-2,6-diaminopimelate) (EC 2.7.8.13), encoded by g.966.peg.814.
- UDP-N-acetyl-alpha-D-glucosamine(2-) + Undecaprenyl-diphospho-N-acetylmuramoyl-L-alanyl-D-glutamyl-meso-2,6-diaminopimeloyl-D-alanyl-D-alanine -> proton + Undecaprenyl-diphospho-N-acetylmuramoyl-(N-acetylglucosamine)-L-ala-D-glu-meso-2,6-diaminopimeloyl-D-ala-D-ala + UDP in the cytosol. UDP-N-acetylglucosamine-N-acetylmuramyl-(pentapeptide)pyrophosphoryl-undecaprenol N-acetylglucosamine transferase (EC 2.4.1.227), encoded by g.966.peg.82.
- ATP + Ammonium + Undecaprenyl-diphospho-N-acetylmuramoyl-(N-acetylglucosamine)-L-ala-D-glu-meso-2,6-diaminopimeloyl-D-ala-D-ala -> ADP + proton + hydrogenphosphate + Undecaprenyl-diphospho-N-acetylmuramoyl-(N-acetylglucosamine)-L-alanyl-D-glutaminyl-meso-2,6-diaminopimeloyl-D-alanyl-D-alanine in the cytosol. glutamine synthetase (uaagmda) (EC 6.3.1.2), encoded by g.966.peg.851.
- Peptidoglycan polymer (n-1 subunits) + proton + Undecaprenyl-diphospho-N-acetylmuramoyl-(N-acetylglucosamine)-L-ala-D-glu-meso-2,6-diaminopimeloyl-D-ala-D-ala -> Peptidoglycan polymer (n subunits) + Carbon dioxide + Undecaprenyl diphosphate in the cytosol. Peptidoglycan subunit synthesis, encoded by g.966.peg.400 or g.966.peg.678.
- Water + Undecaprenyl diphosphate -> proton + hydrogenphosphate + Undecaprenyl phosphate in the cytosol. undecaprenyl-diphosphatase (EC 3.6.1.27), encoded by g.966.peg.1182.
- Peptidoglycan polymer (n-1 subunits) + Prenol-45n teichoic acid-glucose substituted <-> glycerol teichoic acid (n=45), linked, glucose substituted + Undecaprenyl phosphate in the cytosol. Teichoic acid glucose substituted export, encoded by (g.966.peg.1378 or g.966.peg.2372 or g.966.peg.1224 or g.966.peg.2082) and (g.966.peg.1268 or g.966.peg.2307).
- Peptidoglycan polymer (n-1 subunits) + Prenol-45n teichoic acid <-> glycerol teichoic acid (n=45), linked, unsubstituted + Undecaprenyl phosphate in the cytosol. Teichoic acid unsubstituted export, encoded by (g.966.peg.1224 or g.966.peg.2372 or g.966.peg.1378 or g.966.peg.2082) and (g.966.peg.2307 or g.966.peg.1268).
- Prenol-45n teichoic acid + 45 UDPglucose <-> 45 proton + Prenol-45n teichoic acid-glucose substituted + 45 UDP in the cytosol. Polyglycerol-phosphate alpha-glucosyltransferase, no gene assigned.
- Ethanolamine -> Acetaldehyde + Ammonium in the cytosol. Ethanolamine ammonia-lyase (EC 4.3.1.7), encoded by g.966.peg.2036.
- Ethanolamine + hydrogenphosphate -> (2-Aminoethyl)phosphonate + Hydrogen peroxide in the cytosol. Ethanolamine phosphorylase (EC 4.99.1.-), encoded by g.966.peg.1467.
- Acetyl-CoA + D-Glucosamine 1-phosphate -> N-Acetyl-D-glucosamine 1-phosphate + Coenzyme A + proton in the cytosol. glucosamine-1-phosphate N-acetyltransferase (EC 2.3.1.157), encoded by 342451.11.2248_5_4.peg.
- ATP + Ammonium + Undecaprenyl-diphospho-N-acetylmuramoyl-(N-acetylglucosamine)-L-alanyl-D-glutamyl-L-lysyl-D-alanyl-D-alanine -> ADP + proton + hydrogenphosphate + Undecaprenyl-diphospho-N-acetylmuramoyl-(N-acetylglucosamine)-L-alanyl-D-glutaminyl-L-lysyl-D-alanyl-D-alanine in the cytosol. glutamine synthetase (uaaAgld) (EC 6.3.1.2), encoded by g.966.peg.851.
- Glycerol 3-phosphate + fa6coa,Iso-C16:0 CoA Isohexadecanoyl-CoA <-> 1-hexadecanoyl-sn-glycerol 3-phosphate + Coenzyme A in the cytosol. Hexadecanoyl(palmitoyl)-glycerol-3-phosphate O-acyltransferase, encoded by g.966.peg.625 and g.966.peg.373.
- 1,2-Diisoheptadecanoyl-sn-glycerol + UDPglucose <-> proton + Monoglucosyl-1,2 diisoheptadecanoylglycerol + UDP in the cytosol. isoheptadecanoyl-UDP-glucosyltransferase (monoglucosyl), encoded by g.966.peg.280.
- Monoglucosyl-1,2 diisoheptadecanoylglycerol + UDPglucose <-> Diglucosyl-1,2 diisoheptadecanoylglycerol + proton + UDP in the cytosol. isoheptadecanoyl-UDP-glucosyltransferase (diglucosyl), encoded by g.966.peg.280.
- 24 CDPglycerol + Diglucosyl-1,2 diisoheptadecanoylglycerol <-> 24 CMP + 24 proton + Isoheptadecanoyllipoteichoic acid (n=24), linked, unsubstituted in the cytosol. isoheptadecanoyl-lipoteichoic acid synthesis (n=24), linked, unsubstituted (EC 2.7.8.12), no gene assigned.
- Isoheptadecanoyllipoteichoic acid (n=24), linked, unsubstituted + 24 UDPglucose <-> 24 proton + Isoheptadecanoyllipoteichoic acid (n=24), linked, glucose substituted + 24 UDP in the cytosol. Isoheptadecanoyl-lipoteichoic acid synthesis n=24 linked glucose substituted, no gene assigned.
- 24 D-alanine + 24 ATP + Isoheptadecanoyllipoteichoic acid (n=24), linked, unsubstituted -> 24 AMP + 24 Water + Isoheptadecanoyllipoteichoic acid (n=24), linked, D-alanine substituted + 24 Diphosphate in the cytosol. Isoheptadecanoyl-lipoteichoic acid synthesis n=24 unlinked D-alanine substituted, encoded by g.966.peg.476.
- Isoheptadecanoyllipoteichoic acid (n=24), linked, unsubstituted + 24 UDP-N-acetyl-alpha-D-glucosamine(2-) <-> 24 proton + Isoheptadecanoyllipoteichoic acid (n=24), linked, N-acetyl-D-glucosamine + 24 UDP in the cytosol. isoheptadecanoyl-lipoteichoic acid synthesis (n=24), linked, N-acetylglucosamine substituted (EC 2.7.8.-), encoded by g.966.peg.1552.
- 1,2-Diisopentadecanoyl-sn-glycerol + UDPglucose <-> proton + Monoglucosyl-1,2 diisopentadecanoylglycerol + UDP in the cytosol. isopentadecanoyl-UDP-glucosyltransferase (monoglucosyl), encoded by g.966.peg.280.
- Monoglucosyl-1,2 diisopentadecanoylglycerol + UDPglucose <-> Diglucosyl-1,2 diisopentadecanoylglycerol + proton + UDP in the cytosol. isopentadecanoyl-UDP-glucosyltransferase (diglucosyl), encoded by g.966.peg.280.
- 1,2-Diisotetradecanoyl-sn-glycerol + UDPglucose <-> proton + Monoglucosyl-1,2 diisotetradecanoylglycerol + UDP in the cytosol. isotetradecanoyl-UDP-glucosyltransferase (monoglucosyl), encoded by g.966.peg.280.
- Monoglucosyl-1,2 diisotetradecanoylglycerol + UDPglucose <-> Diglucosyl-1,2 diisotetradecanoylglycerol + proton + UDP in the cytosol. isotetradecanoyl-UDP-glucosyltransferase (diglucosyl), encoded by g.966.peg.280.
- 1,2-Diisohexadecanoyl-sn-glycerol + UDPglucose <-> proton + Monoglucosyl-1,2 diisohexadecanoylglycerol + UDP in the cytosol. isohexadecanoyl-UDP-glucosyltransferase (monoglucosyl), encoded by g.966.peg.280.
- Monoglucosyl-1,2 diisohexadecanoylglycerol + UDPglucose <-> Diglucosyl-1,2 diisohexadecanoylglycerol + proton + UDP in the cytosol. isohexadecanoyl-UDP-glucosyltransferase (diglucosyl), encoded by g.966.peg.280.
- 1,2-Diacyl-sn-glycerol (ditetradecanoyl, n-C14:0) + UDPglucose <-> proton + Monoglucosyl-1,2 dimyristoylglycerol + UDP in the cytosol. Myristoyl-UDP-glucosyltransferase monoglucosyl, encoded by g.966.peg.280.
- Monoglucosyl-1,2 dimyristoylglycerol + UDPglucose <-> Diglucosyl-1,2 dimyristoylglycerol + proton + UDP in the cytosol. Myristoyl-UDP-glucosyltransferase diglucosyl, encoded by g.966.peg.280.
- D-Glucosamine 1-phosphate <-> D-Glucosamine 6-phosphate in the cytosol. phosphoglucosamine mutase (EC 5.4.2.10), encoded by 342451.11.1735_3.peg or 342451.11.726_3.peg.
- 1,2-Diacyl-sn-glycerol (dihexadecanoyl, n-C16:0) + UDPglucose <-> proton + Monoglucosyl-1,2 dipalmitoylglycerol + UDP in the cytosol. Palmitoyl-UDP-glucosyltransferase monoglucosyl, encoded by g.966.peg.280.
- Monoglucosyl-1,2 dipalmitoylglycerol + UDPglucose <-> Diglucosyl-1,2 dipalmitoylglycerol + proton + UDP in the cytosol. Palmitoyl-UDP-glucosyltransferase diglucosyl, encoded by g.966.peg.280.
- Glycerol 3-phosphate + Stearoyl-CoA (n-C18:0CoA) -> 1-octadecanoyl-sn-glycerol 3-phosphate + Coenzyme A in the cytosol. Stearoyl-glycerol-3-phosphate O-acyltransferase, encoded by g.966.peg.373 and g.966.peg.625.
- 1,2-Diacyl-sn-glycerol (dioctadecanoyl, n-C18:0) + UDPglucose -> proton + Monoglucosyl-1,2 distearoylglycerol + UDP in the cytosol. Stearoyl-UDP-glucosyltransferase monoglucosyl, encoded by g.966.peg.280.
- Monoglucosyl-1,2 distearoylglycerol + UDPglucose -> Diglucosyl-1,2 distearoylglycerol + proton + UDP in the cytosol. Stearoyl-UDP-glucosyltransferase diglucosyl, encoded by g.966.peg.280.
- 24 CDPglycerol + Diglucosyl-1,2 distearoylglycerol <-> 24 CMP + 24 proton + Stearoyllipoteichoic acid (n=24), linked, unsubstituted in the cytosol. stearoyl-lipoteichoic acid synthesis (n=24), linked, unsubstituted (EC 2.7.8.12), no gene assigned.
- Stearoyllipoteichoic acid (n=24), linked, unsubstituted + 24 UDPglucose <-> 24 proton + Stearoyllipoteichoic acid (n=24), linked, glucose substituted + 24 UDP in the cytosol. Stearoyl-lipoteichoic acsd synthesis n=24 linked glucose substituted, no gene assigned.
- 24 D-alanine + 24 ATP + Stearoyllipoteichoic acid (n=24), linked, unsubstituted -> 24 AMP + 24 Water + 24 Diphosphate + Stearoyllipoteichoic acid (n=24), linked, D-alanine substituted in the cytosol. Stearoyl-lipoteichoic acid synthesis n=24 unlinked D-alanine substituted, encoded by g.966.peg.476.
- Stearoyllipoteichoic acid (n=24), linked, unsubstituted + 24 UDP-N-acetyl-alpha-D-glucosamine(2-) <-> 24 proton + Stearoyllipoteichoic acid (n=24), linked, N-acetyl-D-glucosamine + 24 UDP in the cytosol. stearoyl-lipoteichoic acid synthesis (n=24), linked, N-acetylglucosamine substituted (EC 2.7.8.-), encoded by g.966.peg.1552.
- Glycerol 3-phosphate + Tetradecanoyl-CoA (n-C14:0CoA) <-> 1-tetradecanoyl-sn-glycerol 3-phosphate + Coenzyme A in the cytosol. Tetradecanoyl-CoA(myristoyl)-glycerol-3-phosphate O-acyltransferase, encoded by g.966.peg.625 and g.966.peg.373.
- 24 CDPglycerol + Diglucosyl-1,2 dianteisoheptadecanoylglycerol <-> Anteisoheptadecanoyllipoteichoic acid (n=24), linked, unsubstituted + 24 CMP + 24 proton in the cytosol. anteisoheptadecanoyl-lipoteichoic acid synthesis (n=24), linked, unsubstituted (EC 2.7.8.12), no gene assigned.
- Anteisoheptadecanoyllipoteichoic acid (n=24), linked, unsubstituted + 24 UDPglucose <-> Anteisoheptadecanoyllipoteichoic acid (n=24), linked, glucose substituted + 24 proton + 24 UDP in the cytosol. Anteisoheptadecanoyl-lipoteichoic acid synthesis n=24 linked glucose substituted, no gene assigned.
- Anteisoheptadecanoyllipoteichoic acid (n=24), linked, unsubstituted + 24 D-alanine + 24 ATP -> Anteisoheptadecanoyllipoteichoic acid (n=24), linked, D-alanine substituted + 24 AMP + 24 Water + 24 Diphosphate in the cytosol. Anteisoheptadecanoyl-lipoteichoic acid synthesis n=24 unlinked D-alanine substituted, encoded by g.966.peg.476.
- Anteisoheptadecanoyllipoteichoic acid (n=24), linked, unsubstituted + 24 UDP-N-acetyl-alpha-D-glucosamine(2-) <-> Anteisoheptadecanoyllipoteichoic acid (n=24), linked, N-acetyl-D-glucosamine + 24 proton + 24 UDP in the cytosol. anteisoheptadecanoyl-lipoteichoic acid synthesis (n=24), linked, N-acetylglucosamine substituted (EC 2.7.8.-), encoded by g.966.peg.1552.
- 24 D-alanine + 24 ATP + Myristoyllipoteichoic acid (n=24), linked, unsubstituted -> 24 AMP + 24 Water + Myristoyllipoteichoic acid (n=24), linked, D-alanine substituted + 24 Diphosphate in the cytosol. Myristoyl-lipoteichoic acid synthesis n=24 unlinked D-alanine substituted, encoded by g.966.peg.476.
- 24 D-alanine + 24 ATP + Palmitoyllipoteichoic acid (n=24), linked, unsubstituted -> 24 AMP + 24 Water + Palmitoyllipoteichoic acid (n=24), linked, D-alanine substituted + 24 Diphosphate in the cytosol. Palmitoyl-lipoteichoic acid synthesis n=24 unlinked D-alanine substituted, encoded by g.966.peg.476.
- Anteisopentadecanoyllipoteichoic acid (n=24), linked, unsubstituted + 24 D-alanine + 24 ATP -> Anteisopentadecanoyllipoteichoic acid (n=24), linked, D-alanine substituted + 24 AMP + 24 Water + 24 Diphosphate in the cytosol. Anteisopentadecanoyl-lipoteichoic acid synthesis n=24 unlinked D-alanine substituted, encoded by g.966.peg.476.
- 24 D-alanine + 24 ATP + Isotetradecanoyllipoteichoic acid (n=24), linked, unsubstituted -> 24 AMP + 24 Water + Isotetradecanoyllipoteichoic acid (n=24), linked, D-alanine substituted + 24 Diphosphate in the cytosol. Isotetradecanoyl-lipoteichoic acid synthesis n=24 unlinked D-alanine substituted, encoded by g.966.peg.476.
- 24 D-alanine + 24 ATP + Isopentadecanoyllipoteichoic acid (n=24), linked, unsubstituted -> 24 AMP + 24 Water + Isopentadecanoyllipoteichoic acid (n=24), linked, D-alanine substituted + 24 Diphosphate in the cytosol. Isopentadecanoyl-lipoteichoic acid synthesis n=24 unlinked D-alanine substituted, encoded by g.966.peg.476.
- 24 D-alanine + 24 ATP + Isohexadecanoyllipoteichoic acid (n=24), linked, unsubstituted -> 24 AMP + 24 Water + Isohexadecanoyllipoteichoic acid (n=24), linked, D-alanine substituted + 24 Diphosphate in the cytosol. Isohexadecanoyl-lipoteichoic acid synthesis n=24 unlinked D-alanine substituted, encoded by g.966.peg.476.
- Myristoyllipoteichoic acid (n=24), linked, unsubstituted + 24 UDP-N-acetyl-alpha-D-glucosamine(2-) <-> 24 proton + Myristoyllipoteichoic acid (n=24), linked, N-acetyl-D-glucosamine + 24 UDP in the cytosol. myristoyl-lipoteichoic acid synthesis (n=24), linked, N-acetylglucosamine substituted (EC 2.7.8.-), encoded by g.966.peg.1552.
- Palmitoyllipoteichoic acid (n=24), linked, unsubstituted + 24 UDP-N-acetyl-alpha-D-glucosamine(2-) <-> 24 proton + Palmitoyllipoteichoic acid (n=24), linked, N-acetyl-D-glucosamine + 24 UDP in the cytosol. palmitoyl-lipoteichoic acid synthesis (n=24), linked, N-acetylglucosamine substituted (EC 2.7.8.-), encoded by g.966.peg.1552.
- Anteisopentadecanoyllipoteichoic acid (n=24), linked, unsubstituted + 24 UDP-N-acetyl-alpha-D-glucosamine(2-) <-> Anteisopentadecanoyllipoteichoic acid (n=24), linked, N-acetyl-D-glucosamine + 24 proton + 24 UDP in the cytosol. anteisopentadecanoyl-lipoteichoic acid synthesis (n=24), linked, N-acetylglucosamine substituted (EC 2.7.8.-), encoded by g.966.peg.1552.
- Isotetradecanoyllipoteichoic acid (n=24), linked, unsubstituted + 24 UDP-N-acetyl-alpha-D-glucosamine(2-) <-> 24 proton + Isotetradecanoyllipoteichoic acid (n=24), linked, N-acetyl-D-glucosamine + 24 UDP in the cytosol. isotetradecanoyl-lipoteichoic acid synthesis (n=24), linked, N-acetylglucosamine substituted (EC 2.7.8.-), encoded by g.966.peg.1552.
- Isopentadecanoyllipoteichoic acid (n=24), linked, unsubstituted + 24 UDP-N-acetyl-alpha-D-glucosamine(2-) <-> 24 proton + Isopentadecanoyllipoteichoic acid (n=24), linked, N-acetyl-D-glucosamine + 24 UDP in the cytosol. isopentadecanoyl-lipoteichoic acid synthesis (n=24), linked, N-acetylglucosamine substituted (EC 2.7.8.-), encoded by g.966.peg.1552.
- Isohexadecanoyllipoteichoic acid (n=24), linked, unsubstituted + 24 UDP-N-acetyl-alpha-D-glucosamine(2-) <-> 24 proton + Isohexadecanoyllipoteichoic acid (n=24), linked, N-acetyl-D-glucosamine + 24 UDP in the cytosol. isohexadecanoyl-lipoteichoic acid synthesis (n=24), linked, N-acetylglucosamine substituted (EC 2.7.8.-), encoded by g.966.peg.1552.
- proton + Nicotinamide adenine dinucleotide phosphate - reduced + UDP-N-acetyl-3-O-(1-carboxyvinyl)-D-glucosamine -> Nicotinamide adenine dinucleotide phosphate + UDP-N-acetylmuramate in the cytosol. UDP-N-acetylenolpyruvoylglucosamine reductase (EC 1.1.1.158), encoded by g.966.peg.1005.
- L-alanine + ATP + UDP-N-acetylmuramate -> ADP + proton + hydrogenphosphate + UDP-N-acetylmuramoyl-L-alanine in the cytosol. UDP-N-acetylmuramoyl-L-alanine synthetase (EC 6.3.2.8), encoded by g.966.peg.142.
- ATP + D-Glutamate + UDP-N-acetylmuramoyl-L-alanine -> ADP + proton + hydrogenphosphate + UDP-N-acetylmuramoyl-L-alanyl-D-glutamate in the cytosol. UDP-N-acetylmuramoyl-L-alanyl-D-glutamate synthetase (EC 6.3.2.9), encoded by g.966.peg.942.
- meso-2,6-Diaminoheptanedioate + ATP + UDP-N-acetylmuramoyl-L-alanyl-D-glutamate -> ADP + proton + hydrogenphosphate + UDP-N-acetylmuramoyl-L-alanyl-D-gamma-glutamyl-meso-2,6-diaminopimelate in the cytosol. UDP-N-acetylmuramoyl-L-alanyl-D-glutamyl-meso-2,6-diaminopimelate synthetase (EC 6.3.2.13), no gene assigned.
- D-Alanyl-D-alanine + ATP + UDP-N-acetylmuramoyl-L-alanyl-D-gamma-glutamyl-meso-2,6-diaminopimelate -> ADP + proton + hydrogenphosphate + UDP-N-acetylmuramoyl-L-alanyl-D-glutamyl-meso-2,6-diaminopimeloyl-D-alanyl-D-alanine in the cytosol. UDP-N-acetylmuramoyl-L-alanyl-D-glutamyl-meso-2,6-diaminopimeloyl-D-alanyl-D-alanine synthetase (EC 6.3.2.15), encoded by g.966.peg.2198.
- Farnesyl diphosphate + 8 Isopentenyl diphosphate -> 8 Diphosphate + Undecaprenyl diphosphate in the cytosol. Undecaprenyl diphosphate synthase (EC 2.5.1.31), encoded by g.966.peg.760.
- 2-Octaprenyl-6-methoxy-1,4-benzoquinone + S-Adenosyl-L-methionine -> 2-Octaprenyl-3-methyl-6-methoxy-1,4-benzoquinone + S-Adenosyl-L-homocysteine + proton in the cytosol. URFGTT (EC 2.1.1.-), encoded by 342451.11.1277_13.peg or 342451.11.198_13.peg or 342451.11.2383_13.peg.